Pentose and glucuronate interconversions in Paucilactobacillus hokkaidonensis
Subsystem of Lactobacillus hokkaidonensis strain DSM 26202 (Tjmoutinho/Lactobacillus), a genome-scale metabolic model of Paucilactobacillus hokkaidonensis. It holds 15 reactions and 23 genes.
The model file names no subsystems; reactions are grouped by the subsystem or pathway that their identifiers have in BiGG, VMH, KEGG or MetaCyc, so a group may be only a fragment of its pathway.

1. ATP:D-ribulose 5-phosphotransferase (rxn01114_c), EC 2.7.1.16, 2.7.1.47
   ATP + D-Ribulose <=> ADP + H+ + D-Ribulose5-phosphate  (cytosol)
   Genes: 1193095_._8_._peg_._849 or 1193095_._8_._peg_._1825

2. D-xylose aldose-ketose-isomerase (rxn01044_c), EC 5.3.1.5
   Xylose <=> D-Lyxulose  (cytosol)
   Genes: 1193095_._8_._peg_._987 or 1193095_._8_._peg_._1015

3. ATP:D-xylulose 5-phosphotransferase (rxn01199_c), EC 2.7.1.17
   ATP + D-Lyxulose <=> ADP + H+ + D-Xylulose5-phosphate  (cytosol)
   Genes: 1193095_._8_._peg_._642 or 1193095_._8_._peg_._988

4. L-ribulose-5-phosphate 4-epimerase (rxn04082_c), EC 5.1.3.4
   L-ribulose-5-phosphate <=> D-Xylulose5-phosphate  (cytosol)
   Genes: 1193095_._8_._peg_._850

5. UTP:alpha-D-glucose-1-phosphate uridylyltransferase (rxn00213_c), EC 2.7.7.9
   UTP + Glucose-1-phosphate <=> PPi + UDP-glucose  (cytosol)
   Genes: 1193095_._8_._peg_._2056

6. D-Galacturonate aldose-ketose-isomerase (rxn01457_c), EC 5.3.1.12
   D-Galacturonate <=> D-Tagaturonate  (cytosol)
   Genes: 1193095_._8_._peg_._1090 or 1193095_._8_._peg_._341

7. D-Mannonate:NAD+ 5-oxidoreductase (rxn01775_c), EC 1.1.1.57
   NAD + D-Mannonate <=> NADH + H+ + D-Fructuronate  (cytosol)
   Genes: 1193095_._8_._peg_._1099

8. D-glucuronate aldose-ketose-isomerase (rxn01080_c), EC 5.3.1.12
   Glucuronate <=> D-Fructuronate  (cytosol)
   Genes: 1193095_._8_._peg_._1090 or 1193095_._8_._peg_._341

9. L-Arabitol:NADP+ 1-oxidoreductase (rxn01291_c), EC 1.1.1.21
   NADP + L-Lyxitol <=> NADPH + H+ + L-Arabinose  (cytosol)
   Genes: 1193095_._8_._peg_._159 or 1193095_._8_._peg_._1827 or 1193095_._8_._peg_._2245 or 1193095_._8_._peg_._852

10. L-Arabinose aldose-ketose-isomerase (rxn01292_c), EC 5.3.1.4
   L-Arabinose <=> L-Ribulose  (cytosol)
   Genes: 1193095_._8_._peg_._855

11. ATP:L-ribulose 5-phosphotransferase (rxn01763_c), EC 2.7.1.16
   ATP + L-Ribulose <=> ADP + H+ + L-ribulose-5-phosphate  (cytosol)
   Genes: 1193095_._8_._peg_._849

12. L-ribulose-5-phosphate 3-epimerase (rxn02321_c), EC 5.-.-.-, 5.1.3.1, 5.1.3.22
   L-ribulose-5-phosphate <=> L-Xylulose 5-phosphate  (cytosol)
   Genes: 1193095_._8_._peg_._706 or 1193095_._8_._peg_._976

13. D-mannonate hydro-lyase (rxn03885_c), EC 4.2.1.8
   D-Mannonate => H2O + 2-keto-3-deoxygluconate  (cytosol)
   Genes: 1193095_._8_._peg_._747

14. 2-Dehydro-3-deoxy-D-gluconate:NAD+ 5-oxidoreductase (rxn01124_c), EC 1.1.1.125, 1.1.1.127
   NAD + 2-keto-3-deoxygluconate <=> NADH + H+ + 2,5-Diketo-3-deoxy-D-gluconate  (cytosol)
   Genes: (1193095_._8_._peg_._1105 or 1193095_._8_._peg_._740) or (1193095_._8_._peg_._1105 or 1193095_._8_._peg_._740)

15. L-xylulose 1-phosphate glycolaldehyde-lyase (glycerone-phosphate-forming) (rxn01308_c), EC 4.1.2.19
   L-Xylulose 1-phosphate <=> Glycerone-phosphate + Glycolaldehyde  (cytosol)
   Genes: 1193095_._8_._peg_._364 or 1193095_._8_._peg_._898